NT5048 (franciscozorrilla/melanie_screen_GEMs): Tyrosine, Tryptophan, and Phenylalanine Metabolism
Organism: an organism or community that the file does not name
22 reactions and 17 genes.
The model file names no subsystems; reactions are grouped by the subsystem or pathway that their identifiers have in BiGG, VMH, KEGG or MetaCyc, so a group may be only a fragment of its pathway.

1. 3-deoxy-D-arabino-heptulosonate 7-phosphate synthetase (DDPA), EC 2.5.1.54
   D-Erythrose 4-phosphate + H2O + Phosphoenolpyruvate -> 2-Dehydro-3-deoxy-D-arabino-heptonate 7-phosphate + Phosphate  (cytosol)
   Genes: NZ_CP070062_1_1378 or NZ_CP070062_1_737

2. 3-dehydroquinate synthase (DHQS), EC 4.2.3.4
   2-Dehydro-3-deoxy-D-arabino-heptonate 7-phosphate -> 3-Dehydroquinate + Phosphate  (cytosol)
   Genes: NZ_CP070062_1_692 or NZ_CP070062_1_736

3. 3-dehydroquinate dehydratase, irreversible (DHQTi), EC 4.2.1.10
   3-Dehydroquinate -> 3-Dehydroshikimate + H2O  (cytosol)
   Genes: NZ_CP070062_1_685

4. Shikimate dehydrogenase (SHK3Dr), EC 1.1.1.282
   3-Dehydroshikimate + H+ + NADPH <-> NADP+ + Shikimate  (cytosol)
   Genes: NZ_CP070062_1_687 or NZ_CP070062_1_738

5. Shikimate kinase (SHKK), EC 2.7.1.71
   ATP + Shikimate -> ADP + H+ + Shikimate 5-phosphate  (cytosol)
   Genes: NZ_CP070062_1_2336 or NZ_CP070062_1_692

6. 3-phosphoshikimate 1-carboxyvinyltransferase (PSCVT), EC 2.5.1.19
   Phosphoenolpyruvate + Shikimate 5-phosphate <-> 5-O-(1-Carboxyvinyl)-3-phosphoshikimate + Phosphate  (cytosol)
   Genes: NZ_CP070062_1_2906

7. Chorismate synthase (CHORS), EC 4.2.3.5
   5-O-(1-Carboxyvinyl)-3-phosphoshikimate -> Chorismate + Phosphate  (cytosol)
   Genes: NZ_CP070062_1_752

8. Anthranilate synthase (ANS), EC 4.1.3.27
   Chorismate + L-Glutamine -> Anthranilate + L-Glutamate + H+ + Pyruvate  (cytosol)
   Genes: NZ_CP070062_1_1705

9. Anthranilate phosphoribosyltransferase (ANPRT), EC 2.4.2.18
   Anthranilate + 5-Phospho-alpha-D-ribose 1-diphosphate -> Diphosphate + N-(5-Phospho-D-ribosyl)anthranilate  (cytosol)

10. Phosphoribosylanthranilate isomerase (irreversible) (PRAIi), EC 5.3.1.24
   N-(5-Phospho-D-ribosyl)anthranilate -> 1-(2-Carboxyphenylamino)-1-deoxy-D-ribulose 5-phosphate  (cytosol)

11. Indole-3-glycerol-phosphate synthase (IGPS), EC 4.1.1.48
   1-(2-Carboxyphenylamino)-1-deoxy-D-ribulose 5-phosphate + H+ -> C'-(3-Indolyl)-glycerol 3-phosphate + CO2 + H2O  (cytosol)

12. Tryptophan synthase (indoleglycerol phosphate) (TRPS1), EC 4.2.1.20
   C'-(3-Indolyl)-glycerol 3-phosphate + L-Serine -> Glyceraldehyde 3-phosphate + H2O + L-Tryptophan  (cytosol)
   Genes: NZ_CP070062_1_1516

13. Tryptophanase (L-tryptophan) (TRPAS2), EC 4.1.99.1
   H2O + L-Tryptophan <-> Indole + Ammonium + Pyruvate  (cytosol)

14. Tryptophan synthase (indoleglycerol phosphate) (TRPS3), EC 4.2.1.20
   C'-(3-Indolyl)-glycerol 3-phosphate -> Glyceraldehyde 3-phosphate + Indole  (cytosol)
   Genes: NZ_CP070062_1_1516

15. Phenylalanine transaminase (PHETA1), EC 2.6.1.9
   2-Oxoglutarate + L-Phenylalanine <-> L-Glutamate + Phenylpyruvate  (cytosol)
   Genes: NZ_CP070062_1_3030 or NZ_CP070062_1_885

16. Tyrosine transaminase (TYRTA), EC 2.6.1.1, 2.6.1.5, 2.6.1.57
   2-Oxoglutarate + L-Tyrosine <-> 3-(4-Hydroxyphenyl)pyruvate + L-Glutamate  (cytosol)
   Genes: NZ_CP070062_1_3030 or NZ_CP070062_1_885

17. Indolepyruvate ferredoxin oxidoreductase (phenylpyvurate) (IOR2b)
   CoA + Phenylpyruvate + Ferredoxin (oxidized form 4:2) <-> CO2 + H+ + Phenylacetyl-CoA + Ferredoxin (reduced form 4:2)  (cytosol)

18. Indolepyruvate ferredoxin oxidoreductase (IORb)
   CoA + Indolepyruvate + Ferredoxin (oxidized form 4:2) <-> CO2 + H+ + Ferredoxin (reduced form 4:2) + S-2-(indol-3-yl)acetyl-CoA  (cytosol)

19. Chorismate mutase (CHORM), EC 5.4.99.5
   Chorismate -> Prephenate  (cytosol)
   Genes: NZ_CP070062_1_720 or NZ_CP070062_1_737 or NZ_CP070062_1_940

20. Prephenate dehydrogenase (PPND), EC 1.3.1.12
   NAD+ + Prephenate -> 3-(4-Hydroxyphenyl)pyruvate + CO2 + NADH  (cytosol)
   Genes: NZ_CP070062_1_2906 or NZ_CP070062_1_2907

21. Prephenate dehydratase (PPNDH), EC 4.2.1.91
   H+ + Prephenate -> CO2 + H2O + Phenylpyruvate  (cytosol)
   Genes: NZ_CP070062_1_720

22. Indole 3 pyruvate decarboxylase (INDPYRD), EC 4.1.1.74
   H+ + Indolepyruvate <-> CO2 + Indole 3 acetaldehyde  (cytosol)

Genes: NZ_CP070062_1_1705, NZ_CP070062_1_720, NZ_CP070062_1_737, NZ_CP070062_1_940, NZ_CP070062_1_752, NZ_CP070062_1_1378, NZ_CP070062_1_692, NZ_CP070062_1_736, NZ_CP070062_1_685, NZ_CP070062_1_3030, NZ_CP070062_1_885, NZ_CP070062_1_2906, NZ_CP070062_1_2907, NZ_CP070062_1_687, NZ_CP070062_1_738, NZ_CP070062_1_2336, NZ_CP070062_1_1516